KBase model GCF_000463505.1: Histidine metabolism
Organism: Streptococcus anginosus C238
4 reactions.
The model file names no subsystems; reactions are grouped by the subsystem or pathway that their identifiers have in BiGG, VMH, KEGG or MetaCyc, so a group may be only a fragment of its pathway.

reaction | equation | compartment | EC | gene rule | PMID
4,5-Dihydro-4-oxo-5-imidazolepropanoate hydro-lyase | H+ + 4-Imidazolone-5-propanoate -> H2O + Urocanate | cytosol | 4.2.1.49 | - | -
L-histidine ammonia-lyase (urocanate-forming) | NH3 + Urocanate -> L-Histidine | cytosol | 4.3.1.3 | - | -
N-carbamyl-L-glutamate amidohydrolase | CO2 + NH3 + L-Glutamate -> H2O + 2 H+ + N-Carbamyl-L-glutamate | cytosol | 3.5.1.87 | - | -
rxn03329 | H+ + N-Carbamyl-L-glutamate -> H2O + Hydantoin-propionate | cytosol | - | - | -